Energy Production and Conversion in an organism or community that the file does not name
Subsystem of SRR9275534.asm1 (Gibbons-Lab/2021_microbiome_course_data), a genome-scale metabolic model of an organism or community that the file does not name. It holds 4 reactions and 3 genes.
The model file names no subsystems; reactions are grouped by the subsystem or pathway that their identifiers have in BiGG, VMH, KEGG or MetaCyc, so a group may be only a fragment of its pathway.

reaction | equation | compartment | EC | gene rule | PMID
ICITRED: Isocitrate:NADP+ oxidoreductase (decarboxylating) | Isocitrate + NADP+ <-> H+ + NADPH + Oxalosuccinate | cytosol | - | k141_190_188 | -
OSUCCL: Oxalosuccinate carboxy-lyase (2-oxoglutarate-forming) | H+ + Oxalosuccinate -> 2-Oxoglutarate + CO2 | cytosol | - | k141_190_188 | -
PFK_4: Phosphofructokinase (s7p) | ATP + Sedoheptulose 7-phosphate -> ADP + Sedoheptulose 1,7-bisphosphate + H+ | cytosol | - | k141_190_183 | -
SUCD2: Succinate dehydrogenase dehydrogenase (menaquinone 8 as acceptor) | FAD + 2 H+ + Menaquinone 7 + Succinate -> FADH2 + Fumarate + Menaquinol 7 | cytosol | - | k141_238_44 | -